Model Exported from COBRA Toolbox (emilpaulitz/PCM): Vitamin B6 metabolism
Organism: Arabidopsis thaliana
9 reactions and 3 genes.

1. pyridoxamine-5'-phosphate:oxygen oxidoreductase (deaminating), EC 1.4.3.5
   H2O, water + O2, oxygen + H+, proton + Pyridoxamine phosphate -> Ammonia + Hydrogen peroxide + Pyridoxal phosphate  (chloroplast)
   Genes: PPOX
   Rhea 15817, 15818; KEGG R00277; MetaNetX MNXR103355
   Note: Imported from aragem model, gpr from Uniprot

2. pyridoxal-5'-phosphate phosphohydrolase, EC 3.1.3.74
   H2O, water + Pyridoxal phosphate <-> Orthophosphate + 2 H+, proton + Pyridoxal  (chloroplast)
   Genes: AT2G33255
   Rhea 20533, 20534; KEGG R00173; MetaNetX MNXR103368

3. pyridoxine:NADP+ 4-oxidoreductase, EC 1.1.1.65
   Nicotinamide adenine dinucleotide phosphate + Pyridoxine <-> Nicotinamide adenine dinucleotide phosphate - reduced + H+, proton + Pyridoxal  (chloroplast)
   Genes: PLR1
   Rhea 16129, 16130; KEGG R01708; MetaNetX MNXR103366
   Note: Imported from aragem model, gpr from Uniprot

4. ATP:pyridoxal 5'-phosphotransferase, EC 2.7.1.35
   Adenosine 5-triphosphate + H+, proton + Pyridoxal -> Adenosine 5-diphosphate + Pyridoxal phosphate  (chloroplast)
   Rhea 10224, 10225; KEGG R00174; MetaNetX MNXR103361
   Note: Imported from aragem model, gpr from Uniprot

5. ATP:pyridoxine 5'-phosphotransferase, EC 2.7.1.35
   Adenosine 5-triphosphate + H+, proton + Pyridoxine -> Adenosine 5-diphosphate + Pyridoxine phosphate  (chloroplast)
   Rhea 25108, 25109; KEGG R01909; MetaNetX MNXR103362
   Note: Imported from aragem model, gpr from Uniprot

6. pyridoxine 5'-phosphate:oxygen oxidoreductase, EC 1.4.3.5
   O2, oxygen + Pyridoxine phosphate -> Hydrogen peroxide + Pyridoxal phosphate  (chloroplast)
   Genes: PPOX
   Rhea 15149, 15150; KEGG R00278; MetaNetX MNXR102438
   Note: Imported from aragem model, gpr from Uniprot

7. pyridoxine-5'-phosphate phosphohydrolase, EC 3.1.3.74
   H2O, water + Pyridoxine phosphate -> Orthophosphate + 2 H+, proton + Pyridoxine  (chloroplast)
   Rhea 25112, 25113; KEGG R01911; MetaNetX MNXR102440
   Note: Imported from aragem model, gpr from Uniprot

8. ATP:pyridoxal 5'-phosphotransferase, EC 2.7.1.35
   Adenosine 5-triphosphate + H+, proton + Pyridoxamine -> Adenosine 5-diphosphate + Pyridoxamine phosphate  (chloroplast)
   Rhea 25104, 25105; KEGG R02493; MetaNetX MNXR103357
   Note: Imported from aragem model, gpr from Uniprot

9. pyridoxamine:oxygen oxidoreductase (deaminating), EC 1.4.3.5
   H2O, water + O2, oxygen + H+, proton + Pyridoxamine <-> Ammonia + Hydrogen peroxide + Pyridoxal  (chloroplast)
   Genes: PPOX
   Rhea 30775, 30776; KEGG R01710; MetaNetX MNXR103367